Carbon fixation in photosynthetic organisms in Lactobacillus helveticus
Subsystem of 1587.750 (emmamglass/ProbioticsAndWomensHealth), a genome-scale metabolic model of Lactobacillus helveticus. It holds 3 reactions and 3 genes.
The model file names no subsystems; reactions are grouped by the subsystem or pathway that their identifiers have in BiGG, VMH, KEGG or MetaCyc, so a group may be only a fragment of its pathway.
The model names genes by KEGG entries, such as apv:Apar_0129. These are probably homologs, not this organism's own genes.

1. Transketolase, Putative (rxn31366_c), EC 2.2.1.1
   D-fructose-6-phosphate + Glyceraldehyde3-phosphate <=> D-Erythrose4-phosphate + D-Xylulose5-phosphate  (cytosol)
   Genes: apv:Apar_0129

2. Sedoheptulose 1,7-Bisphosphate D-Glyceraldehyde-3-Phosphate-Lyase (rxn31868_c), EC 4.1.2.-, 4.1.2.13
   Glycerone-phosphate + D-Erythrose4-phosphate <=> Sedoheptulose 1,7-bisphosphate  (cytosol)
   Genes: lhr:R0052_02885

3. D-fructose-6-phosphate D-erythrose-4-phosphate-lyase (adding phosphate, acetyl-phosphate-forming) (rxn15060_c), EC 4.1.2.22
   6-O-phosphonato-beta-D-fructofuranose + Phosphate => H2O + Acetylphosphate + D-Erythrose4-phosphate  (cytosol)
   Genes: lhr:R0052_08780